A KEGG organism pathway
Organism: Aeromonas hydrophila subsp. hydrophila ATCC 7966 (Prokaryotes > Bacteria > other Gammaproteobacteria > Aeromonas)
The steps and any description are KEGG's general ones. This genome's genes are matched to them by orthology.

[Reaction sequence 1]
1) Acetyl-CoA + Oxaloacetate <=> Citrate. Citrate + CoA <=> Acetyl-CoA + H2O + Oxaloacetate (R00351, EC 2.3.3.1). Catalysed by citrate synthase: gltA (AHA_1922).
2) Citrate <=> cis-Aconitate. Citrate <=> cis-Aconitate + H2O (R01325, EC 4.2.1.3). Catalysed by aconitate hydratase 2 / 2-methylisocitrate dehydratase: acnB (AHA_3856).
3) cis-Aconitate <=> Isocitrate. Isocitrate <=> cis-Aconitate + H2O (R01900, EC 4.2.1.3). Catalysed by aconitate hydratase 2 / 2-methylisocitrate dehydratase: acnB.
4) Isocitrate => Glyoxylate. Isocitrate <=> Succinate + Glyoxylate (R00479, EC 4.1.3.1). Catalysed by isocitrate/methylisocitrate lyase: aceA (AHA_2817).
5) Acetyl-CoA + Glyoxylate <=> (S)-Malate. (S)-Malate + CoA <=> Acetyl-CoA + H2O + Glyoxylate (R00472, EC 2.3.3.9). Catalysed by malate synthase: aceB (AHA_2816).
6) (S)-Malate <=> Oxaloacetate. (S)-Malate + NAD+ <=> Oxaloacetate + NADH + H+ (R00342, EC 1.1.1.37). Catalysed by malate dehydrogenase: mdh (AHA_0659).

[Further reactions]
  Acetyl-CoA => Acetoacetyl-CoA. 2 Acetyl-CoA <=> CoA + Acetoacetyl-CoA (R00238, EC 2.3.1.9). Catalysed by acetyl-CoA C-acetyltransferase: atoB (AHA_2143).
  Acetoacetyl-CoA => (R)-3-Hydroxybutanoyl-CoA. (R)-3-Hydroxybutanoyl-CoA + NADP+ <=> Acetoacetyl-CoA + NADPH + H+ (R01977, EC 1.1.1.36). Catalysed by acetoacetyl-CoA reductase: AHA_1951.
  (2S)-Ethylmalonyl-CoA <=> (2R)-Ethylmalonyl-CoA (R09979, EC 5.1.99.1). Catalysed by methylmalonyl-CoA/ethylmalonyl-CoA epimerase: AHA_4185.
  (S)-Methylmalonyl-CoA => (R)-Methylmalonyl-CoA. (R)-Methylmalonyl-CoA <=> (S)-Methylmalonyl-CoA (R02765, EC 5.1.99.1). Catalysed by methylmalonyl-CoA/ethylmalonyl-CoA epimerase: AHA_4185.
  2-Phosphoglycolate => Glycolate. 2-Phosphoglycolate + H2O <=> Glycolate + Orthophosphate (R01334, EC 3.1.3.18). Catalysed by phosphoglycolate phosphatase: gph-2 (AHA_3184), AHA_2241.
  Hydrogen peroxide => Oxygen. 2 Hydrogen peroxide <=> Oxygen + 2 H2O (R00009, EC 1.11.1.6). Catalysed by catalase: AHA_3994.
  Glycine => L-Serine. 5,10-Methylenetetrahydrofolate + Glycine + H2O <=> Tetrahydrofolate + L-Serine (R00945, EC 2.1.2.1). Catalysed by glycine hydroxymethyltransferase: glyA (AHA_3336).
  Hydroxypyruvate => D-Glycerate. D-Glycerate + NAD+ <=> Hydroxypyruvate + NADH + H+ (R01388, EC 1.1.1.29). Catalysed by glycerate dehydrogenase: AHA_3230.
  Glycine => Ammonia. Glycine + Tetrahydrofolate + NAD+ <=> 5,10-Methylenetetrahydrofolate + Ammonia + CO2 + NADH + H+ (R01221, EC 1.4.1.27). Catalysed by glycine cleavage system P protein (glycine dehydrogenase): gcvP (AHA_1720); dihydrolipoyl dehydrogenase: lpdA (AHA_3861); glycine cleavage system T protein (aminomethyltransferase): gcvT (AHA_1718); glycine cleavage system H protein: gcvH (AHA_1719).
  Formate <=> CO2. Formate + NAD+ <=> H+ + CO2 + NADH (R00519, EC 1.17.1.9). Catalysed by formate dehydrogenase major subunit: AHA_3063; formate dehydrogenase iron-sulfur subunit: AHA_3062; formate dehydrogenase subunit gamma: AHA_3061.
  Glycolate <=> Glyoxylate. Glycolate + NAD+ <=> Glyoxylate + NADH + H+ (R00717, EC 1.1.1.29). Catalysed by glycerate dehydrogenase: AHA_3230.
  L-Glutamate => L-Glutamine. ATP + L-Glutamate + Ammonia <=> ADP + Orthophosphate + L-Glutamine (R00253, EC 6.3.1.2). Catalysed by glutamine synthetase: AHA_4140, glnA (AHA_0277).
  D-Glycerate => 2-Phospho-D-glycerate. D-Glycerate + ATP <=> 2-Phospho-D-glycerate + ADP (R08572, EC 2.7.1.165). Catalysed by glycerate 2-kinase: AHA_0642.
  Acetate => Acetyl-CoA. ATP + Acetate + CoA <=> AMP + Diphosphate + Acetyl-CoA (R00235, EC 6.2.1.1). Catalysed by acetyl-CoA synthetase: acsA (AHA_3344).
  4-Hydroxy-2-oxoglutarate <=> Pyruvate + Glyoxylate (R00470, EC 4.1.3.42). Catalysed by 2-dehydro-3-deoxyphosphogluconate aldolase / (4S)-4-hydroxy-2-oxoglutarate aldolase: eda (AHA_0289).
  N-Formylderivatives => Formate. 10-Formyltetrahydrofolate + H2O <=> Formate + Tetrahydrofolate (R00944, EC 3.5.1.10). Catalysed by formyltetrahydrofolate deformylase: purU (AHA_1310).

Name of this pathway: Glyoxylate and dicarboxylate metabolism - Aeromonas hydrophila subsp. hydrophila ATCC 7966
KEGG pathway aha00630
Class: Metabolism > Carbohydrate metabolism

[Modules complete in this genome]
  Glyoxylate cycle (M00012)
  Glycine cleavage system (M00621)
